Pathway: Metabolic pathways - Barrientosiimonas endolithica (part 4 of 7)
KEGG pathway bei01100
Organism: Barrientosiimonas endolithica (Prokaryotes > Bacteria > Actinomycetota > Barrientosiimonas)
The steps and any description are KEGG's general ones. This genome's genes are matched to them by orthology.

[NAD biosynthesis, tryptophan => quinolinate => NAD (module M00912, partly present)]
(5) 3-Hydroxyanthranilate <=> 2-Amino-3-carboxymuconate semialdehyde. Reaction R02665. No gene is listed for this step.
(6) 2-Amino-3-carboxymuconate semialdehyde <=> Quinolinate. Quinolinate + H2O <=> 2-Amino-3-carboxymuconate semialdehyde (R04293). Non-enzymatic.
(7) Quinolinate <=> Nicotinate D-ribonucleotide. Reaction R03348 (nadC), as in step 3 of module M00115.
(8) Nicotinate D-ribonucleotide <=> Deamino-NAD+. Reaction R03005 (nadD), as in step 4 of module M00115.
(9) Deamino-NAD+ <=> NAD+. Reaction R00257 (nadE), as in step 5 of module M00115.

[Tyrosine degradation, tyrosine => homogentisate (module M00044, partly present)]
(1) L-Tyrosine <=> 3-(4-Hydroxyphenyl)pyruvate. L-Tyrosine + 2-Oxoglutarate <=> 3-(4-Hydroxyphenyl)pyruvate + L-Glutamate (R00734, EC 2.6.1.9). Catalysed by histidinol-phosphate aminotransferase: GCM100_00250, hisC, GCM100_38580.
(2) 3-(4-Hydroxyphenyl)pyruvate <=> Homogentisate. 3-(4-Hydroxyphenyl)pyruvate + Oxygen <=> Homogentisate + CO2 (R02521, EC 1.13.11.27). Catalysed by 4-hydroxyphenylpyruvate dioxygenase: GCM100_24200.
(3) Homogentisate <=> 4-Maleylacetoacetate. Homogentisate + Oxygen <=> 4-Maleylacetoacetate (R02519, EC 1.13.11.5). Catalysed by homogentisate 1,2-dioxygenase: GCM100_23950.
(4) 4-Maleylacetoacetate <=> 4-Fumarylacetoacetate. Reaction R03181. No gene is listed for this step.
(5) 4-Fumarylacetoacetate <=> Acetoacetate + Fumarate. Acetoacetate + Fumarate <=> 4-Fumarylacetoacetate + H2O (R01364, EC 3.7.1.2). Catalysed by fumarylacetoacetase: GCM100_23980.

[Benzoate degradation, benzoate => catechol / methylbenzoate => methylcatechol (module M00551, partly present)]
(1) Benzoate <=> (1R,6S)-1,6-Dihydroxycyclohexa-2,4-diene-1-carboxylate. Benzoate + NADH + H+ + Oxygen <=> (1R,6S)-1,6-Dihydroxycyclohexa-2,4-diene-1-carboxylate + NAD+ (R05621, EC 1.14.12.10). Catalysed by benzoate/toluate 1,2-dioxygenase subunit alpha: GCM100_37030; benzoate/toluate 1,2-dioxygenase subunit beta: GCM100_37040; benzoate/toluate 1,2-dioxygenase reductase component: GCM100_37050, GCM100_37060.
(2) (1R,6S)-1,6-Dihydroxycyclohexa-2,4-diene-1-carboxylate <=> Catechol. Reaction R00813. No gene is listed for this step.
(3) New starting compound: Toluate <=> cis-1,2-Dihydroxy-4-methylcyclohexa-3,5-diene-1-carboxylate. Toluate + Oxygen + NADH + H+ <=> cis-1,2-Dihydroxy-4-methylcyclohexa-3,5-diene-1-carboxylate + NAD+ (R05290, EC 1.14.12.-). Catalysed by benzoate/toluate 1,2-dioxygenase subunit alpha: GCM100_37030; benzoate/toluate 1,2-dioxygenase subunit beta: GCM100_37040; benzoate/toluate 1,2-dioxygenase reductase component: GCM100_37050, GCM100_37060.
(4) cis-1,2-Dihydroxy-4-methylcyclohexa-3,5-diene-1-carboxylate <=> 4-Methylcatechol. Reaction R05292. No gene is listed for this step.
(5) New starting compound: o-Toluate <=> 1,2-Dihydroxy-6-methylcyclohexa-3,5-dienecarboxylate. o-Toluate + Oxygen + NADH + H+ <=> 1,2-Dihydroxy-6-methylcyclohexa-3,5-dienecarboxylate + NAD+ (R05428, EC 1.14.12.-). Catalysed by benzoate/toluate 1,2-dioxygenase subunit alpha: GCM100_37030; benzoate/toluate 1,2-dioxygenase subunit beta: GCM100_37040; benzoate/toluate 1,2-dioxygenase reductase component: GCM100_37050, GCM100_37060.
(6) 1,2-Dihydroxy-6-methylcyclohexa-3,5-dienecarboxylate <=> 2,3-Dihydroxytoluene. Reaction R05314. No gene is listed for this step.
(7) New starting compound: m-Methylbenzoate <=> 1,6-Dihydroxy-5-methylcyclohexa-2,4-dienecarboxylate. m-Methylbenzoate + NADH + Oxygen + H+ <=> 1,6-Dihydroxy-5-methylcyclohexa-2,4-dienecarboxylate + NAD+ (R05665, EC 1.14.12.-). Catalysed by benzoate/toluate 1,2-dioxygenase subunit alpha: GCM100_37030; benzoate/toluate 1,2-dioxygenase subunit beta: GCM100_37040; benzoate/toluate 1,2-dioxygenase reductase component: GCM100_37050, GCM100_37060.
(8) 1,6-Dihydroxy-5-methylcyclohexa-2,4-dienecarboxylate <=> 2,3-Dihydroxytoluene. Reaction R05309. No gene is listed for this step.

[Fatty acid biosynthesis, initiation (module M00082, partly present)]
(1) Acetyl-CoA <=> Malonyl-CoA. ATP + Acetyl-CoA + HCO3- <=> ADP + Orthophosphate + Malonyl-CoA (R00742, EC 6.4.1.2). Catalysed by acetyl-CoA/propionyl-CoA/long-chain acyl-CoA carboxylase, biotin carboxylase, biotin carboxyl carrier protein: GCM100_26160.
(2) Malonyl-CoA <=> Malonyl-[acyl-carrier protein]. Malonyl-CoA + Acyl-carrier protein <=> CoA + Malonyl-[acyl-carrier protein] (R01626, EC 2.3.1.39). Catalysed by [acyl-carrier-protein] S-malonyltransferase: GCM100_20750.
(3) From the substrate of step 1: Acetyl-CoA <=> Acetyl-[acyl-carrier protein]. Reaction R01624. No gene is listed for this step.
(4) Acetyl-[acyl-carrier protein] + Malonyl-[acyl-carrier protein] <=> Acetoacetyl-[acp]. Acetyl-[acyl-carrier protein] + Malonyl-[acyl-carrier protein] <=> Acetoacetyl-[acp] + CO2 + Acyl-carrier protein (R04355, EC 2.3.1.179). Catalysed by 3-oxoacyl-[acyl-carrier-protein] synthase II: GCM100_20780.
  Alternative to steps 3-4: Acetyl-CoA + Malonyl-[acyl-carrier protein] <=> Acetoacetyl-[acp]. Acetyl-CoA + Malonyl-[acyl-carrier protein] <=> Acetoacetyl-[acp] + CoA + CO2 (R10707, EC 2.3.1.180). Catalysed by 3-oxoacyl-[acyl-carrier-protein] synthase III: fabH1 (GCM100_20760).

[Semi-phosphorylative Entner-Doudoroff pathway, gluconate => glycerate-3P (module M00308, partly present)]
(1) D-Gluconic acid <=> 2-Dehydro-3-deoxy-D-gluconate. Reaction R01538. No gene is listed for this step.
(2) 2-Dehydro-3-deoxy-D-gluconate <=> 2-Dehydro-3-deoxy-6-phospho-D-gluconate. ATP + 2-Dehydro-3-deoxy-D-gluconate <=> ADP + 2-Dehydro-3-deoxy-6-phospho-D-gluconate (R01541, EC 2.7.1.45). Catalysed by 2-dehydro-3-deoxygluconokinase: GCM100_38020.
(3) 2-Dehydro-3-deoxy-6-phospho-D-gluconate <=> D-Glyceraldehyde 3-phosphate + Pyruvate (R05605, EC 4.1.2.14). Catalysed by 2-dehydro-3-deoxyphosphogluconate aldolase / (4S)-4-hydroxy-2-oxoglutarate aldolase: eda (GCM100_38060).
(4) D-Glyceraldehyde 3-phosphate <=> 3-Phospho-D-glyceroyl phosphate. Reaction R01061 (gapA), as in step 6 of module M00001.
(5) 3-Phospho-D-glyceroyl phosphate <=> 3-Phospho-D-glycerate. Reaction R01512 (pgk), as in step 7 of module M00001.

[Molybdenum cofactor biosynthesis, GTP => molybdenum cofactor (module M00880, partly present)]
(1) GTP <=> (8S)-3',8-Cyclo-7,8-dihydroguanosine 5'-triphosphate. GTP + S-Adenosyl-L-methionine + Reduced acceptor <=> (8S)-3',8-Cyclo-7,8-dihydroguanosine 5'-triphosphate + 5'-Deoxyadenosine + L-Methionine + Acceptor (R09394, EC 4.1.99.22). Catalysed by GTP 3',8-cyclase: moaA (GCM100_17910).
(2) (8S)-3',8-Cyclo-7,8-dihydroguanosine 5'-triphosphate <=> Precursor Z. (8S)-3',8-Cyclo-7,8-dihydroguanosine 5'-triphosphate + H2O <=> Precursor Z + Diphosphate (R11372, EC 4.6.1.17). Catalysed by cyclic pyranopterin monophosphate synthase: GCM100_30210.
(3) Precursor Z <=> Molybdopterin. Precursor Z + 2 Thiocarboxy-[sulfur-carrier protein] <=> Molybdopterin + 2 Sulfur-carrier protein (R09395, EC 2.8.1.12). Catalysed by molybdopterin synthase catalytic subunit: GCM100_08110.
(4) Molybdopterin <=> Adenylated molybdopterin. Reaction R09726. No gene is listed for this step.
(5) Adenylated molybdopterin <=> Molybdoenzyme molybdenum cofactor. Adenylated molybdopterin + Molybdate <=> Molybdoenzyme molybdenum cofactor + AMP + H2O (R09735, EC 2.10.1.1). Catalysed by molybdopterin molybdotransferase: GCM100_30230.

[Phenylalanine biosynthesis, chorismate => phenylpyruvate => phenylalanine (module M00024, partly present)]
(1) Chorismate <=> Prephenate (R01715, EC 5.4.99.5). Catalysed by chorismate mutase: GCM100_32250.
(2) Prephenate <=> Phenylpyruvate. Prephenate <=> Phenylpyruvate + H2O + CO2 (R01373, EC 4.2.1.51, 4.2.1.91). Catalysed by cyclohexadienyl dehydratase: GCM100_07190; prephenate dehydratase: GCM100_37680.
(3) Phenylpyruvate <=> L-Phenylalanine. L-Phenylalanine + 2-Oxoglutarate <=> Phenylpyruvate + L-Glutamate (R00694, EC 2.6.1.9). Catalysed by histidinol-phosphate aminotransferase: GCM100_00250, hisC, GCM100_38580.

[GABA (gamma-Aminobutyrate) shunt (module M00027, partly present)]
(1) L-Glutamate <=> 4-Aminobutanoate. Reaction R00261. No gene is listed for this step.
(2) 4-Aminobutanoate <=> Succinate semialdehyde. 4-Aminobutanoate + 2-Oxoglutarate <=> Succinate semialdehyde + L-Glutamate (R01648, EC 2.6.1.19). Catalysed by 4-aminobutyrate aminotransferase: GCM100_24180; 4-aminobutyrate aminotransferase / (S)-3-amino-2-methylpropionate transaminase / 5-aminovalerate transaminase: gabT (GCM100_08330).
(3) Succinate semialdehyde <=> Succinate. Succinate semialdehyde + NAD+ + H2O <=> Succinate + NADH + H+ (R00713, EC 1.2.1.16). Catalysed by succinate-semialdehyde dehydrogenase / glutarate-semialdehyde dehydrogenase: gabD (GCM100_22700), GCM100_24160, GCM100_27950. Alternatively: Succinate semialdehyde + NADP+ + H2O <=> Succinate + NADPH + H+ (R00714, EC 1.2.1.16, 1.2.1.79). Catalysed by succinate-semialdehyde dehydrogenase / glutarate-semialdehyde dehydrogenase: gabD, GCM100_24160, GCM100_27950.

[C10-C20 isoprenoid biosynthesis, bacteria (module M00364, partly present)]
(1) Dimethylallyl diphosphate + Isopentenyl diphosphate <=> Geranyl diphosphate. Dimethylallyl diphosphate + Isopentenyl diphosphate <=> Diphosphate + Geranyl diphosphate (R01658, EC 2.5.1.1). Catalysed by geranylgeranyl diphosphate synthase, type I: GCM100_14310.
(2) Geranyl diphosphate + Isopentenyl diphosphate <=> trans,trans-Farnesyl diphosphate. Geranyl diphosphate + Isopentenyl diphosphate <=> Diphosphate + trans,trans-Farnesyl diphosphate (R02003, EC 2.5.1.10). Catalysed by geranylgeranyl diphosphate synthase, type I: GCM100_14310.
(3) trans,trans-Farnesyl diphosphate + Isopentenyl diphosphate <=> Geranylgeranyl diphosphate. trans,trans-Farnesyl diphosphate + Isopentenyl diphosphate <=> Diphosphate + Geranylgeranyl diphosphate (R02061, EC 2.5.1.29). Catalysed by geranylgeranyl diphosphate synthase, type I: GCM100_14310.

[C1-unit interconversion, prokaryotes (module M00140, partly present)]
(1) Tetrahydrofolate <=> 5,10-Methylenetetrahydrofolate. 5,10-Methylenetetrahydrofolate + Glycine + H2O <=> Tetrahydrofolate + L-Serine (R00945, EC 2.1.2.1). Catalysed by glycine hydroxymethyltransferase: glyA (GCM100_08910).
(2) 5,10-Methylenetetrahydrofolate <=> 5,10-Methenyltetrahydrofolate. 5,10-Methylenetetrahydrofolate + NADP+ <=> 5,10-Methenyltetrahydrofolate + NADPH (R01220, EC 1.5.1.5). Catalysed by methylenetetrahydrofolate dehydrogenase (NADP+) / methenyltetrahydrofolate cyclohydrolase: folD (GCM100_27460).
(3) 5,10-Methenyltetrahydrofolate <=> 10-Formyltetrahydrofolate. 5,10-Methenyltetrahydrofolate + H2O <=> 10-Formyltetrahydrofolate + H+ (R01655, EC 3.5.4.9). Catalysed by methylenetetrahydrofolate dehydrogenase (NADP+) / methenyltetrahydrofolate cyclohydrolase: folD.
(4) 10-Formyltetrahydrofolate <=> Tetrahydrofolate. Reaction R00943. No gene is listed for this step.

[Histidine degradation, histidine => N-formiminoglutamate => glutamate (module M00045, partly present)]
(1) L-Histidine <=> Urocanate. L-Histidine <=> Urocanate + Ammonia (R01168, EC 4.3.1.3). Catalysed by histidine ammonia-lyase: hutH (GCM100_33230).
(2) Urocanate <=> 4-Imidazolone-5-propanoate. 4-Imidazolone-5-propanoate <=> Urocanate + H2O (R02914, EC 4.2.1.49). Catalysed by urocanate hydratase: GCM100_33220.
(3) 4-Imidazolone-5-propanoate <=> N-Formimino-L-glutamate. 4-Imidazolone-5-propanoate + H2O <=> N-Formimino-L-glutamate (R02288, EC 3.5.2.7). Catalysed by imidazolonepropionase: GCM100_33160.
(4) N-Formimino-L-glutamate <=> N-Formyl-L-glutamate. Reaction R02286. No gene is listed for this step.
(5) N-Formyl-L-glutamate <=> L-Glutamate. Reaction R00525. No gene is listed for this step.

[Assimilatory sulfate reduction, sulfate => H2S (module M00176, partly present)]
(1) Sulfate <=> Adenylyl sulfate. ATP + Sulfate <=> Diphosphate + Adenylyl sulfate (R00529, EC 2.7.7.4). Catalysed by sulfate adenylyltransferase subunit 1: GCM100_33340; sulfate adenylyltransferase subunit 2: GCM100_33330.
(2) Adenylyl sulfate <=> 3'-Phosphoadenylyl sulfate. Reaction R00509. No gene is listed for this step.
(3) 3'-Phosphoadenylyl sulfate <=> Sulfite. Thioredoxin + 3'-Phosphoadenylyl sulfate <=> Thioredoxin disulfide + Sulfite + Adenosine 3',5'-bisphosphate (R02021, EC 1.8.4.8). Catalysed by phosphoadenosine phosphosulfate reductase: cysH (GCM100_33320).
(4) Sulfite <=> Hydrogen sulfide. Hydrogen sulfide + 6 Oxidized ferredoxin + 3 H2O <=> Sulfite + 6 Reduced ferredoxin + 6 H+ (R00859, EC 1.8.7.1). Catalysed by sulfite reductase (ferredoxin): GCM100_33310.

[Isoleucine biosynthesis, pyruvate => 2-oxobutanoate (module M00535, partly present)]
(1) Pyruvate <=> (R)-2-Methylmalate. Reaction R07399. No gene is listed for this step.
(2) (R)-2-Methylmalate <=> 2-Methylmaleate. (R)-2-Methylmalate <=> 2-Methylmaleate + H2O (R03896, EC 4.2.1.35). Catalysed by 3-isopropylmalate/(R)-2-methylmalate dehydratase large subunit: leuC; 3-isopropylmalate/(R)-2-methylmalate dehydratase small subunit: leuD.
(3) 2-Methylmaleate <=> D-erythro-3-Methylmalate. 2-Methylmaleate + H2O <=> D-erythro-3-Methylmalate (R03898, EC 4.2.1.35). Catalysed by 3-isopropylmalate/(R)-2-methylmalate dehydratase large subunit: leuC; 3-isopropylmalate/(R)-2-methylmalate dehydratase small subunit: leuD.
(4) D-erythro-3-Methylmalate <=> 2-Oxobutanoate. 2-Oxobutanoate + CO2 + NADH + H+ <=> D-erythro-3-Methylmalate + NAD+ (R00994, EC 1.1.1.85). Catalysed by 3-isopropylmalate dehydrogenase: leuB.

[dTDP-L-Rha biosynthesis, Glc-1P => dTDP-L-Rha (module M00793, partly present)]
(1) D-Glucose 1-phosphate <=> dTDP-glucose. dTTP + D-Glucose 1-phosphate <=> Diphosphate + dTDP-glucose (R02328, EC 2.7.7.24). Catalysed by glucose-1-phosphate thymidylyltransferase: rmlA (GCM100_27590).
(2) dTDP-glucose <=> dTDP-4-oxo-6-deoxy-D-glucose. dTDP-glucose <=> dTDP-4-oxo-6-deoxy-D-glucose + H2O (R06513, EC 4.2.1.46). Catalysed by dTDP-glucose 4,6-dehydratase: GCM100_18450, GCM100_27580.
(3) dTDP-4-oxo-6-deoxy-D-glucose <=> dTDP-4-dehydro-beta-L-rhamnose. Reaction R06514. No gene is listed for this step.
(4) dTDP-4-dehydro-beta-L-rhamnose <=> dTDP-L-rhamnose. dTDP-L-rhamnose + NADP+ <=> dTDP-4-dehydro-beta-L-rhamnose + NADPH + H+ (R02777, EC 1.1.1.133). Catalysed by dTDP-4-dehydrorhamnose reductase: rmlD (GCM100_27570).

[GDP-DDmanHep biosynthesis, sedoheptulose-7P => GDP-DDmanHep (module M01028, partly present)]
(1) Sedoheptulose 7-phosphate <=> D-glycero-alpha-D-manno-Heptose 7-phosphate (R09769, EC 5.3.1.28). Catalysed by D-sedoheptulose 7-phosphate isomerase: GCM100_18480.
(2) D-glycero-alpha-D-manno-Heptose 7-phosphate <=> D-glycero-alpha-D-manno-Heptose 1,7-bisphosphate. D-glycero-alpha-D-manno-Heptose 7-phosphate + ATP <=> D-glycero-alpha-D-manno-Heptose 1,7-bisphosphate + ADP (R09770, EC 2.7.1.168). Catalysed by D-glycero-alpha-D-manno-heptose-7-phosphate kinase: GCM100_18490.
(3) D-glycero-alpha-D-manno-Heptose 1,7-bisphosphate <=> D-glycero-alpha-D-manno-Heptose 1-phosphate. D-glycero-alpha-D-manno-Heptose 1,7-bisphosphate + H2O <=> D-glycero-alpha-D-manno-Heptose 1-phosphate + Orthophosphate (R09771, EC 3.1.3.83). Catalysed by D-glycero-D-manno-heptose 1,7-bisphosphate phosphatase: GCM100_18470.
(4) D-glycero-alpha-D-manno-Heptose 1-phosphate <=> GDP-D-glycero-alpha-D-manno-heptose. Reaction R09772. No gene is listed for this step.

[Assimilatory nitrate reduction, nitrate => ammonia (module M00531, partly present)]
(1) Nitrate <=> Nitrite. Nitrite + Acceptor + H2O <=> Nitrate + Reduced acceptor (R00798, EC 1.7.99.-). Catalysed by assimilatory nitrate reductase catalytic subunit: nasA (GCM100_30400).
(2) Nitrite <=> Ammonia. Ammonia + 3 NAD+ + 2 H2O <=> Nitrite + 3 NADH + 3 H+ (R00787, EC 1.7.1.15). Catalysed by nitrite reductase (NADH) large subunit: GCM100_30430.

[Catechol ortho-cleavage, catechol => 3-oxoadipate (module M00568, partly present)]
(1) Catechol <=> cis,cis-Muconate. Catechol + Oxygen <=> cis,cis-Muconate (R00817, EC 1.13.11.1). Catalysed by catechol 1,2-dioxygenase: GCM100_01540, catA (GCM100_37000).
(2) cis,cis-Muconate <=> (S)-5-Oxo-2,5-dihydrofuran-2-acetate. Reaction R06989. No gene is listed for this step.
(3) (S)-5-Oxo-2,5-dihydrofuran-2-acetate <=> 2-Oxo-2,3-dihydrofuran-5-acetate (R06990, EC 5.3.3.4). Catalysed by muconolactone D-isomerase: GCM100_36990.
(4) 2-Oxo-2,3-dihydrofuran-5-acetate <=> 3-Oxoadipate. Reaction R02991. No gene is listed for this step.

[Glycogen degradation, glycogen => glucose-6P (module M00855, partly present)]
(1) Starch <=> D-Glucose 1-phosphate. Starch + Orthophosphate <=> Amylose + D-Glucose 1-phosphate (R02111, EC 2.4.1.1). Catalysed by glycogen phosphorylase: GCM100_09510; 4-alpha-glucanotransferase: GCM100_10580.
(2) D-Glucose 1-phosphate <=> D-Glucose 6-phosphate (R08639, EC 5.4.2.2). Catalysed by phosphoglucomutase: pgm.

[GDP-Man biosynthesis, Man => GDP-Man (module M01015, partly present)]
(1) D-Mannose <=> D-Mannose 6-phosphate. Reaction R01326. No gene is listed for this step.
(2) D-Mannose 6-phosphate <=> D-Mannose 1-phosphate (R01818, EC 5.4.2.8). Catalysed by phosphomannomutase: manB (GCM100_25330), GCM100_26260.
(3) D-Mannose 1-phosphate <=> GDP-mannose. GTP + D-Mannose 1-phosphate <=> Diphosphate + GDP-mannose (R00885, EC 2.7.7.13). Catalysed by mannose-1-phosphate guanylyltransferase: GCM100_18700; mannose-1-phosphate guanylyltransferase: GCM100_26800.

[Further reactions]
  Acetoacetyl-[acp] <=> (3R)-3-Hydroxybutanoyl-[acyl-carrier protein]. (3R)-3-Hydroxybutanoyl-[acyl-carrier protein] + NADP+ <=> Acetoacetyl-[acp] + NADPH + H+ (R04533, EC 1.1.1.100). Catalysed by 3-oxoacyl-[acyl-carrier protein] reductase: GCM100_05550, GCM100_05700, GCM100_17880, GCM100_25520, GCM100_34710.
  Butyryl-[acp] + Malonyl-[acyl-carrier protein] <=> 3-Oxohexanoyl-[acp]. Butyryl-[acp] + Malonyl-[acyl-carrier protein] <=> 3-Oxohexanoyl-[acp] + CO2 + Acyl-carrier protein (R04952, EC 2.3.1.179). Catalysed by 3-oxoacyl-[acyl-carrier-protein] synthase II: GCM100_20780.
  3-Oxohexanoyl-[acp] <=> (3R)-3-Hydroxyhexanoyl-[acyl-carrier protein]. (3R)-3-Hydroxyhexanoyl-[acyl-carrier protein] + NADP+ <=> 3-Oxohexanoyl-[acp] + NADPH + H+ (R04953, EC 1.1.1.100). Catalysed by 3-oxoacyl-[acyl-carrier protein] reductase: GCM100_05550, GCM100_05700, GCM100_17880, GCM100_25520, GCM100_34710.
  Hexanoyl-[acp] + Malonyl-[acyl-carrier protein] <=> 3-Oxooctanoyl-[acp]. Hexanoyl-[acp] + Malonyl-[acyl-carrier protein] <=> 3-Oxooctanoyl-[acp] + CO2 + Acyl-carrier protein (R04957, EC 2.3.1.179). Catalysed by 3-oxoacyl-[acyl-carrier-protein] synthase II: GCM100_20780.
  3-Oxooctanoyl-[acp] <=> (3R)-3-Hydroxyoctanoyl-[acyl-carrier protein]. (3R)-3-Hydroxyoctanoyl-[acyl-carrier protein] + NADP+ <=> 3-Oxooctanoyl-[acp] + NADPH + H+ (R04536, EC 1.1.1.100). Catalysed by 3-oxoacyl-[acyl-carrier protein] reductase: GCM100_05550, GCM100_05700, GCM100_17880, GCM100_25520, GCM100_34710.
  Octanoyl-[acp] + Malonyl-[acyl-carrier protein] <=> 3-Oxodecanoyl-[acp]. Octanoyl-[acp] + Malonyl-[acyl-carrier protein] <=> 3-Oxodecanoyl-[acp] + CO2 + Acyl-carrier protein (R04960, EC 2.3.1.179). Catalysed by 3-oxoacyl-[acyl-carrier-protein] synthase II: GCM100_20780.
  3-Oxodecanoyl-[acp] <=> (3R)-3-Hydroxydecanoyl-[acyl-carrier protein]. (3R)-3-Hydroxydecanoyl-[acyl-carrier protein] + NADP+ <=> 3-Oxodecanoyl-[acp] + NADPH (R04534, EC 1.1.1.100). Catalysed by 3-oxoacyl-[acyl-carrier protein] reductase: GCM100_05550, GCM100_05700, GCM100_17880, GCM100_25520, GCM100_34710.
  Decanoyl-[acp] + Malonyl-[acyl-carrier protein] <=> 3-Oxododecanoyl-[acp]. Decanoyl-[acp] + Malonyl-[acyl-carrier protein] <=> 3-Oxododecanoyl-[acp] + CO2 + Acyl-carrier protein (R04963, EC 2.3.1.179). Catalysed by 3-oxoacyl-[acyl-carrier-protein] synthase II: GCM100_20780.
  3-Oxododecanoyl-[acp] <=> (3R)-3-Hydroxydodecanoyl-[acyl-carrier protein]. (3R)-3-Hydroxydodecanoyl-[acyl-carrier protein] + NADP+ <=> 3-Oxododecanoyl-[acp] + NADPH + H+ (R04964, EC 1.1.1.100). Catalysed by 3-oxoacyl-[acyl-carrier protein] reductase: GCM100_05550, GCM100_05700, GCM100_17880, GCM100_25520, GCM100_34710.
  Dodecanoyl-[acyl-carrier protein] + Malonyl-[acyl-carrier protein] <=> 3-Oxotetradecanoyl-[acp]. Dodecanoyl-[acyl-carrier protein] + Malonyl-[acyl-carrier protein] <=> 3-Oxotetradecanoyl-[acp] + CO2 + Acyl-carrier protein (R04726, EC 2.3.1.179). Catalysed by 3-oxoacyl-[acyl-carrier-protein] synthase II: GCM100_20780.
  3-Oxotetradecanoyl-[acp] <=> (3R)-3-Hydroxytetradecanoyl-[acyl-carrier protein]. (3R)-3-Hydroxytetradecanoyl-[acyl-carrier protein] + NADP+ <=> 3-Oxotetradecanoyl-[acp] + NADPH + H+ (R04566, EC 1.1.1.100). Catalysed by 3-oxoacyl-[acyl-carrier protein] reductase: GCM100_05550, GCM100_05700, GCM100_17880, GCM100_25520, GCM100_34710.
  Tetradecanoyl-[acp] + Malonyl-[acyl-carrier protein] <=> 3-Oxohexadecanoyl-[acp]. Tetradecanoyl-[acp] + Malonyl-[acyl-carrier protein] <=> 3-Oxohexadecanoyl-[acp] + CO2 + Acyl-carrier protein (R04968, EC 2.3.1.179). Catalysed by 3-oxoacyl-[acyl-carrier-protein] synthase II: GCM100_20780.
  3-Oxohexadecanoyl-[acp] <=> (3R)-3-Hydroxypalmitoyl-[acyl-carrier protein]. (3R)-3-Hydroxypalmitoyl-[acyl-carrier protein] + NADP+ <=> 3-Oxohexadecanoyl-[acp] + NADPH + H+ (R04543, EC 1.1.1.100). Catalysed by 3-oxoacyl-[acyl-carrier protein] reductase: GCM100_05550, GCM100_05700, GCM100_17880, GCM100_25520, GCM100_34710.
  3-Hydroxypropionyl-CoA <=> Propenoyl-CoA. 3-Hydroxypropionyl-CoA <=> Propenoyl-CoA + H2O (R03045, EC 4.2.1.17). Catalysed by enoyl-CoA hydratase: GCM100_09580; 3-hydroxyacyl-CoA dehydrogenase / enoyl-CoA hydratase / 3-hydroxybutyryl-CoA epimerase: GCM100_05320.
  Propanoyl-CoA <=> (S)-Methylmalonyl-CoA. ATP + Propanoyl-CoA + HCO3- <=> ADP + Orthophosphate + (S)-Methylmalonyl-CoA (R01859, EC 6.4.1.3). Catalysed by acetyl-CoA/propionyl-CoA/long-chain acyl-CoA carboxylase, biotin carboxylase, biotin carboxyl carrier protein: GCM100_26160.
  Long-chain trans-2-enoyl-[acyl-carrier protein] => Long-chain acyl-[acyl-carrier protein]. Long-chain acyl-[acyl-carrier protein] + NAD+ <=> Long-chain trans-2-enoyl-[acyl-carrier protein] + NADH + H+ (R13261, EC 1.3.1.118). Catalysed by meromycolic acid enoyl-[acyl-carrier protein] reductase: GCM100_17870.
  Very-long-chain trans-2-enoyl-[acyl-carrier protein] => Very-long-chain acyl-[acyl-carrier protein]. Very-long-chain acyl-[acyl-carrier protein] + NAD+ <=> Very-long-chain trans-2-enoyl-[acyl-carrier protein] + NADH + H+ (R13265, EC 1.3.1.118). Catalysed by meromycolic acid enoyl-[acyl-carrier protein] reductase: GCM100_17870.
  Ultra-long-chain mono-unsaturated trans-2-enoyl-[acyl-carrier protein] <=> Ultra-long-chain mono-unsaturated acyl-[acyl-carrier protein]. Ultra-long-chain mono-unsaturated acyl-[acyl-carrier protein] + NAD+ <=> Ultra-long-chain mono-unsaturated trans-2-enoyl-[acyl-carrier protein] + NADH + H+ (R13269, EC 1.3.1.118). Catalysed by meromycolic acid enoyl-[acyl-carrier protein] reductase: GCM100_17870.
  Ultra-long-chain di-unsaturated trans-2-enoyl-[acyl-carrier protein] <=> Ultra-long-chain di-unsaturated acyl-[acyl-carrier protein]. Ultra-long-chain di-unsaturated acyl-[acyl-carrier protein] + NAD+ <=> Ultra-long-chain di-unsaturated trans-2-enoyl-[acyl-carrier protein] + NADH + H+ (R13273, EC 1.3.1.118). Catalysed by meromycolic acid enoyl-[acyl-carrier protein] reductase: GCM100_17870.
  OPC8-CoA <=> trans-2-Enoyl-OPC8-CoA. OPC8-CoA + FAD <=> trans-2-Enoyl-OPC8-CoA + FADH2 (R07888, EC 1.3.3.6). Catalysed by acyl-CoA oxidase: GCM100_05670.
  3-Oxo-OPC8-CoA <=> OPC6-CoA. OPC6-CoA + Acetyl-CoA <=> CoA + 3-Oxo-OPC8-CoA (R07891, EC 2.3.1.16). Catalysed by acetyl-CoA acyltransferase: fadA.
  OPC6-CoA <=> trans-2-Enoyl-OPC6-CoA. OPC6-CoA + FAD <=> trans-2-Enoyl-OPC6-CoA + FADH2 (R07892, EC 1.3.3.6). Catalysed by acyl-CoA oxidase: GCM100_05670.
  3-Oxo-OPC6-CoA <=> OPC4-CoA. OPC4-CoA + Acetyl-CoA <=> CoA + 3-Oxo-OPC6-CoA (R07895, EC 2.3.1.16). Catalysed by acetyl-CoA acyltransferase: fadA.
  OPC4-CoA <=> trans-2-Enoyl-OPC4-CoA. OPC4-CoA + FAD <=> trans-2-Enoyl-OPC4-CoA + FADH2 (R07896, EC 1.3.3.6). Catalysed by acyl-CoA oxidase: GCM100_05670.
  3-Oxo-OPC4-CoA <=> (+)-7-Isojasmonic acid CoA. (+)-7-Isojasmonic acid CoA + Acetyl-CoA <=> CoA + 3-Oxo-OPC4-CoA (R07899, EC 2.3.1.16). Catalysed by acetyl-CoA acyltransferase: fadA.
  2-Oxoglutarate <=> L-Glutamate. L-Glutamate + NADP+ + H2O <=> 2-Oxoglutarate + Ammonia + NADPH + H+ (R00248, EC 1.4.1.13). Catalysed by glutamate synthase (NADPH) large chain: GCM100_18870; glutamate synthase (NADPH) small chain: GCM100_18860.
  D-Erythrose 4-phosphate + Glycerone phosphate <=> Sedoheptulose 1,7-bisphosphate. Sedoheptulose 1,7-bisphosphate <=> Glycerone phosphate + D-Erythrose 4-phosphate (R01829, EC 4.1.2.13). Catalysed by fructose-bisphosphate aldolase, class II: fbaA_1, fbaA_2.
  5'-Methylthioadenosine <=> S-Methyl-5-thio-D-ribose 1-phosphate. 5'-Methylthioadenosine + Orthophosphate <=> Adenine + S-Methyl-5-thio-D-ribose 1-phosphate (R01402, EC 2.4.2.28). Catalysed by 5'-methylthioadenosine phosphorylase: GCM100_30290; purine-nucleoside/S-methyl-5'-thioadenosine phosphorylase / adenosine deaminase: GCM100_12760.
  Dolichyl phosphate D-mannose + [Protein]-L-serine <=> (Man)1 (Ser/Thr)1. Dolichyl phosphate D-mannose + [Protein]-L-serine <=> Dolichyl phosphate + G13027 (R07620, EC 2.4.1.109). Catalysed by dolichyl-phosphate-mannose-protein mannosyltransferase: GCM100_30000.
  5-Aminopentanoate <=> 5-Oxopentanoate. 5-Aminopentanoate + 2-Oxoglutarate <=> 5-Oxopentanoate + L-Glutamate (R02274, EC 2.6.1.48). Catalysed by 4-aminobutyrate aminotransferase / (S)-3-amino-2-methylpropionate transaminase / 5-aminovalerate transaminase: gabT.
  5-Oxopentanoate <=> Glutarate. 5-Oxopentanoate + NAD+ + H2O <=> Glutarate + NADH + H+ (R02401, EC 1.2.1.20). Catalysed by succinate-semialdehyde dehydrogenase / glutarate-semialdehyde dehydrogenase: gabD, GCM100_24160, GCM100_27950.
  Glutaryl-CoA <=> Crotonoyl-CoA. Glutaryl-CoA + Electron-transferring flavoprotein <=> Crotonoyl-CoA + Reduced electron-transferring flavoprotein + CO2 (R02488, EC 1.3.8.6). Catalysed by glutaryl-CoA dehydrogenase: GCM100_20910, GCM100_34060.
  D-Glycerate <=> 2-Phospho-D-glycerate. D-Glycerate + ATP <=> 2-Phospho-D-glycerate + ADP (R08572, EC 2.7.1.165). Catalysed by glycerate 2-kinase: GCM100_03280, glxK (GCM100_13900), GCM100_37790.
  Glycolate + Oxygen <=> Glyoxylate + Hydrogen peroxide (R00475, EC 1.1.3.15). Catalysed by glycolate dehydrogenase FAD-linked subunit: GCM100_01720, GCM100_10770, glcD (GCM100_21680); glycolate dehydrogenase FAD-binding subunit: glcE (GCM100_21690); glycolate dehydrogenase iron-sulfur subunit: GCM100_21710.
  Malonyl-[acp] methyl ester <=> 3-Ketoglutaryl-[acp] methyl ester. Malonyl-[acp] methyl ester + Malonyl-[acyl-carrier protein] <=> 3-Ketoglutaryl-[acp] methyl ester + CO2 + Acyl-carrier protein (R10115, EC 2.3.1.179). Catalysed by 3-oxoacyl-[acyl-carrier-protein] synthase II: GCM100_20780.
  3-Ketoglutaryl-[acp] methyl ester <=> 3-Hydroxyglutaryl-[acp] methyl ester. 3-Ketoglutaryl-[acp] methyl ester + NADPH + H+ <=> 3-Hydroxyglutaryl-[acp] methyl ester + NADP+ (R10116, EC 1.1.1.100). Catalysed by 3-oxoacyl-[acyl-carrier protein] reductase: GCM100_05550, GCM100_05700, GCM100_17880, GCM100_25520, GCM100_34710.
  Glutaryl-[acp] methyl ester <=> 3-Ketopimeloyl-[acp] methyl ester. Glutaryl-[acp] methyl ester + Malonyl-[acyl-carrier protein] <=> 3-Ketopimeloyl-[acp] methyl ester + CO2 + Acyl-carrier protein (R10119, EC 2.3.1.179). Catalysed by 3-oxoacyl-[acyl-carrier-protein] synthase II: GCM100_20780.
  3-Ketopimeloyl-[acp] methyl ester <=> 3-Hydroxypimeloyl-[acp] methyl ester. 3-Ketopimeloyl-[acp] methyl ester + NADPH + H+ <=> 3-Hydroxypimeloyl-[acp] methyl ester + NADP+ (R10120, EC 1.1.1.100). Catalysed by 3-oxoacyl-[acyl-carrier protein] reductase: GCM100_05550, GCM100_05700, GCM100_17880, GCM100_25520, GCM100_34710.
  2-Methoxy-6-all-trans-polyprenyl-1,4-benzoquinol <=> 5-Methoxy-2-methyl-3-(all-trans-polyprenyl)benzene-1,4-diol. S-Adenosyl-L-methionine + 2-Methoxy-6-all-trans-polyprenyl-1,4-benzoquinol <=> S-Adenosyl-L-homocysteine + 5-Methoxy-2-methyl-3-(all-trans-polyprenyl)benzene-1,4-diol (R09737, EC 2.1.1.201). Catalysed by demethylmenaquinone methyltransferase / 2-methoxy-6-polyprenyl-1,4-benzoquinol methylase: menG.
  UDP-glucose <=> UDP-glucuronate. UDP-glucose + H2O + 2 NAD+ <=> UDP-glucuronate + 2 NADH + 2 H+ (R00286, EC 1.1.1.22). Catalysed by UDPglucose 6-dehydrogenase: GCM100_08580.
  D-Xylulose <=> D-Xylulose 5-phosphate. ATP + D-Xylulose <=> ADP + D-Xylulose 5-phosphate (R01639, EC 2.7.1.17). Catalysed by xylulokinase: xylB (GCM100_20130).
  trans-Cinnamate <=> cis-3-(3-Carboxyethenyl)-3,5-cyclohexadiene-1,2-diol. trans-Cinnamate + Oxygen + NADH + H+ <=> cis-3-(3-Carboxyethenyl)-3,5-cyclohexadiene-1,2-diol + NAD+ (R06783, EC 1.14.12.19). Catalysed by 3-phenylpropionate/trans-cinnamate dioxygenase ferredoxin reductase component: GCM100_25730; 3-phenylpropionate/trans-cinnamate dioxygenase ferredoxin component: GCM100_18040.
  p-Tolualdehyde <=> Toluate. p-Tolualdehyde + NADP+ + H2O <=> Toluate + NADPH + H+ (R05289, EC 1.2.1.28). Catalysed by benzaldehyde dehydrogenase (NAD): GCM100_37100.
  2-Methylbenzaldehyde <=> o-Toluate. 2-Methylbenzaldehyde + NADP+ + H2O <=> o-Toluate + NADPH + H+ (R05663, EC 1.2.1.28). Catalysed by benzaldehyde dehydrogenase (NAD): GCM100_37100.
  3-Methylbenzaldehyde <=> m-Methylbenzoate. 3-Methylbenzaldehyde + NADP+ + H2O <=> m-Methylbenzoate + NADPH + H+ (R05664, EC 1.2.1.28). Catalysed by benzaldehyde dehydrogenase (NAD): GCM100_37100.
  Pyruvate <=> L-Alanine. L-Alanine + 2-Oxoglutarate <=> Pyruvate + L-Glutamate (R00258, EC 2.6.1.2). Catalysed by alanine-synthesizing transaminase: GCM100_16740.
  5,10-Methylenetetrahydromethanopterin <=> 5-Methyl-5,6,7,8-tetrahydromethanopterin. 5,10-Methylenetetrahydromethanopterin + Reduced coenzyme F420 <=> 5-Methyl-5,6,7,8-tetrahydromethanopterin + Coenzyme F420 (R04464, EC 1.5.98.2). Catalysed by 5,10-methylenetetrahydromethanopterin reductase: GCM100_01690.
  (6Z,9Z,12Z,15Z,18Z,21Z)-Tetracosahexaenoyl-CoA => (2E,6Z,9Z,12Z,15Z,18Z,21Z)-Tetracosaheptaenoyl-CoA. (6Z,9Z,12Z,15Z,18Z,21Z)-Tetracosahexaenoyl-CoA + Oxygen <=> (2E,6Z,9Z,12Z,15Z,18Z,21Z)-Tetracosaheptaenoyl-CoA + Hydrogen peroxide (R07934, EC 1.3.3.6). Catalysed by acyl-CoA oxidase: GCM100_05670.
  (6Z,9Z,12Z,15Z,18Z)-Tetracosapentaenoyl-CoA => (2E,6Z,9Z,12Z,15Z,18Z)-Tetracosahexaenoyl-CoA. (6Z,9Z,12Z,15Z,18Z)-Tetracosapentaenoyl-CoA + Oxygen <=> (2E,6Z,9Z,12Z,15Z,18Z)-Tetracosahexaenoyl-CoA + Hydrogen peroxide (R07950, EC 1.3.3.6). Catalysed by acyl-CoA oxidase: GCM100_05670.
  Anthraniloyl-CoA <=> 2-Methylquinolin-4-ol. Anthraniloyl-CoA + 2 Malonyl-CoA <=> 2-Methylquinolin-4-ol + 3 CO2 + 3 CoA (R12049, EC 2.3.1.-). Catalysed by acyl carrier protein: acpP (GCM100_20770), GCM100_25540.
  Indoleglycerol phosphate <=> Indole. Indoleglycerol phosphate <=> Indole + D-Glyceraldehyde 3-phosphate (R02340, EC 4.2.1.20). Catalysed by tryptophan synthase alpha chain: trpA (GCM100_18910); tryptophan synthase beta chain: GCM100_18930.
